Histidine metabolism in Kluyveromyces lactis (strain ATCC 8585 / CBS 2359 / DSM 70799 / NBRC 1267 / NRRL Y-1140 / WM37)
Subsystem of Path2Models BMID000000140836, a genome-scale metabolic model of Kluyveromyces lactis (strain ATCC 8585 / CBS 2359 / DSM 70799 / NBRC 1267 / NRRL Y-1140 / WM37). It holds 13 reactions and 12 genes.
The model assigns no subsystems; reactions are grouped by the KEGG pathway of their KEGG reaction, so a group may be only a fragment of its pathway. Arrows are two-way because the pipeline did not curate directions.

1. 1-(5-phospho-D-ribosyl)-ATP:diphosphate phospho-alpha-D-ribosyl-transferase, EC 2.4.2.17
   ATP + 5-phosphoribosyl diphosphate <=> diphosphate(3-) + 1-(5-phospho-D-ribosyl)-ATP  (intracellular)
   Genes: KLLA0F27489g

2. Phosphoribosyl-ATP pyrophosphohydrolase, EC 3.6.1.31
   H(+) + diphosphate(3-) + 1-(5-phosphoribosyl)-5'-AMP <=> 1-(5-phospho-D-ribosyl)-ATP + H2O  (intracellular)
   Genes: KLLA0C01452g

3. 5-Amino-2-oxopentanoate:2-oxoglutarate aminotransferase, EC 2.6.1.9
   3-(imidazol-4-yl)-2-oxopropyl phosphate(2-) + L-glutamate <=> L-histidinol phosphate(1-) + 2-oxoglutarate  (intracellular)
   Genes: KLLA0F03509g

4. L-Histidinol-phosphate phosphohydrolase, EC 3.1.3.15
   L-histidinol(1+) + phosphate <=> L-histidinol phosphate(1-) + H2O  (intracellular)
   Genes: KLLA0A08470g

5. D-erythro-1-(Imidazol-4-yl)glycerol 3-phosphate hydro-lyase, EC 4.2.1.19
   3-(imidazol-4-yl)-2-oxopropyl phosphate(2-) + H2O <=> D-erythro-1-(imidazol-4-yl)glycerol 3-phosphate(2-)  (intracellular)
   Genes: KLLA0F00968g

6. R04558, EC 2.4.2.-, 4.1.3.-
   H(+) + D-erythro-1-(imidazol-4-yl)glycerol 3-phosphate(2-) + 5-amino-1-(5-phospho-D-ribosyl)imidazole-4-carboxamide(2-) + L-glutamate <=> 5-[(5-phospho-1-deoxy-D-ribulos-1-ylimino)methylamino]-1-(5-phospho-D-ribosyl)imidazole-4-carboxamide + L-glutamine zwitterion  (intracellular)
   Genes: KLLA0F06578g

7. N-(5'-Phospho-D-ribosylformimino)-5-amino-1- (5''-phospho-D-ribosyl)-4-imidazolecarboxamide ketol-isomerase, EC 5.3.1.16
   1-(5-phospho-D-ribosyl)-5-[(5-phospho-D-ribosylamino)methylideneamino]imidazole-4-carboxamide(4-) <=> 5-[(5-phospho-1-deoxy-D-ribulos-1-ylimino)methylamino]-1-(5-phospho-D-ribosyl)imidazole-4-carboxamide  (intracellular)
   Genes: KLLA0D16148g

8. 1-(5-phospho-D-ribosyl)-AMP 1,6-hydrolase, EC 3.5.4.19
   1-(5-phospho-D-ribosyl)-5-[(5-phospho-D-ribosylamino)methylideneamino]imidazole-4-carboxamide(4-) <=> 1-(5-phosphoribosyl)-5'-AMP + H2O  (intracellular)
   Genes: KLLA0C01452g

9. S-adenosyl-L-methionine:L-histidine N-methyltransferase, EC 2.1.1.-
   H(+) + S-adenosyl-L-homocysteine + N(pros)-methyl-L-histidine <=> L-histidine zwitterion + S-adenosyl-L-methionine  (intracellular)
   Genes: KLLA0E03631g

10. L-histidinal:NAD+ oxidoreductase, EC 1.1.1.23
   H2O + L-histidinal + NAD(+) <=> 2 H(+) + NADH(2-) + L-histidine zwitterion  (intracellular)
   Genes: KLLA0C01452g

11. Imidazole acetaldehyde:NAD+ oxidoreductase, EC 1.2.1.3
   2 H(+) + NADH(2-) + imidazole-4-acetate <=> imidazole-4-acetaldehyde + H2O + NAD(+)  (intracellular)
   Genes: KLLA0C07777g or KLLA0E23057g or KLLA0F00440g

12. 3-Methylimidazole acetaldehyde:NAD+ oxidoreductase, EC 1.2.1.5
   H2O + 1-methylimidazole-4-acetaldehyde + NAD(+) <=> H(+) + H(+) + NADH(2-) + 3-Methylimidazoleacetic acid  (intracellular)
   Genes: KLLA0D09999g

13. L-Histidinol:NAD+ oxidoreductase, EC 1.1.1.23
   H(+) + NADH(2-) + L-histidinal <=> L-histidinol(1+) + NAD(+)  (intracellular)
   Genes: KLLA0C01452g

Genes: KLLA0C07777g, KLLA0E23057g, KLLA0F00440g, KLLA0D09999g, KLLA0F27489g, KLLA0C01452g, KLLA0A08470g, KLLA0F03509g, KLLA0F00968g, KLLA0D16148g, KLLA0F06578g, KLLA0E03631g